One subsystem of SRR9220044.asm1 (Gibbons-Lab/2021_microbiome_course_data), a genome-scale metabolic model of an organism or community that the file does not name: 13 reactions and 6 genes.
The model file names no subsystems; reactions are grouped by the subsystem or pathway that their identifiers have in BiGG, VMH, KEGG or MetaCyc, so a group may be only a fragment of its pathway.

- N-Acetyl-D-mannosamine + H2O + Phosphoenolpyruvate <-> N-Acetylneuraminate + Phosphate in the cytosol. N-Acetylneuraminate pyruvate-lyase (EC 2.5.1.56), no gene assigned.
- H2O + Two linked disacharide pentapeptide and tripeptide murein units (uncrosslinked, middle of chain) -> D-Alanine + Two linked disacharide tetrapeptide and tripeptide murein units (uncrosslinked, middle of chain) in the periplasm. Murein D,D-carboxypeptidase (murein5p3p) (periplasm) (EC 3.4.16.4), encoded by k141_9_35.
- H2O + Two linked disacharide tetrapeptide and tripeptide murein units (uncrosslinked, middle of chain) -> D-Alanine + Two linked disacharide tripeptide murein units (uncrosslinked, middle of chain) in the periplasm. Murein L,D-carboxypeptidase (murein4p3p) (periplasm) (EC 3.4.17.13), no gene assigned.
- 2 Undecaprenyl-diphospho-N-acetylmuramoyl-(N-acetylglucosamine)-L-ala-D-glu-meso-2,6-diaminopimeloyl-D-ala-D-ala [cytosol] -> 2 H+ [cytosol] + Two linked disacharide pentapeptide murein units (uncrosslinked, middle of chain) [periplasm] + 2 Undecaprenyl diphosphate [cytosol]. Murein polymerizing transglycosylase, encoded by k141_203_10 or k141_68_43 or k141_73_46 or (k141_203_10 and k141_73_46) or (k141_68_43 and k141_73_46).
- Two linked disacharide pentapeptide murein units (uncrosslinked, middle of chain) -> D-Alanine + Two disacharide linked murein units, pentapeptide crosslinked tetrapeptide (A2pm->D-ala) (middle of chain) in the periplasm. Murein crosslinking transpeptidase 1A:(A2pm->D-ala) (periplasm), encoded by k141_115_63 or k141_133_13 or k141_203_10 or k141_68_43 or (k141_115_63 and k141_133_13 and k141_203_10) or (k141_115_63 and k141_133_13 and k141_68_43).
- H2O + Two disacharide linked murein units, pentapeptide crosslinked tetrapeptide (A2pm->D-ala) (middle of chain) -> D-Alanine + Two disacharide linked murein units, tetrapeptide corsslinked tetrapeptide (A2pm->D-ala) (middle of chain) in the periplasm. Murein D,D-carboxypeptidase (murein5px4p) (periplasm) (EC 3.4.16.4), encoded by k141_9_35.
- Two linked disacharide pentapeptide murein units (uncrosslinked, middle of chain) -> D-Alanyl-D-alanine + Two disacharide linked murein units, pentapeptide corsslinked tripeptide (A2pm->A2pm) (middle of chain) in the periplasm. Murein crosslinking transpeptidase 1B:(A2pm->A2pm) (periplasm), encoded by k141_115_63 or k141_203_10 or k141_68_43.
- H2O + Two linked disacharide pentapeptide murein units (uncrosslinked, middle of chain) -> D-Alanine + Two linked disacharide pentapeptide and tetrapeptide murein units (uncrosslinked, middle of chain) in the periplasm. Murein D,D-carboxypeptidase (murein5p5p) (periplasm) (EC 3.4.16.4), encoded by k141_9_35.
- H2O + Two linked disacharide pentapeptide and tetrapeptide murein units (uncrosslinked, middle of chain) -> D-Alanine + Two linked disacharide tetrapeptide murein units (uncrosslinked, middle of chain) in the periplasm. Murein D,D-carboxypeptidase (murein5p4p) (periplasm) (EC 3.4.16.4), encoded by k141_9_35.
- H2O + Two linked disacharide tetrapeptide murein units (uncrosslinked, middle of chain) -> D-Alanine + Two linked disacharide tetrapeptide and tripeptide murein units (uncrosslinked, middle of chain) in the periplasm. Murein L,D-carboxypeptidase (murein4p4p) (periplasm) (EC 3.4.17.13), no gene assigned.
- Two linked disacharide pentapeptide murein units (uncrosslinked, middle of chain) [periplasm] + Undecaprenyl-diphospho-N-acetylmuramoyl-(N-acetylglucosamine)-L-ala-D-glu-meso-2,6-diaminopimeloyl-D-ala-D-ala [cytosol] -> H+ [cytosol] + Three linked disacharide pentapeptide murein units (uncrosslinked, middle of chain) [periplasm] + Undecaprenyl diphosphate [cytosol]. Murein polymerizing transglycosylase 2 (three linked units), encoded by k141_203_10 or k141_68_43 or k141_73_46 or (k141_203_10 and k141_73_46) or (k141_68_43 and k141_73_46).
- Three linked disacharide pentapeptide murein units (uncrosslinked, middle of chain) -> 2 D-Alanine + Three disacharide linked murein units (pentapeptide crosslinked tetrapeptide (A2pm->D-ala) tetrapeptide corsslinked tetrapeptide (A2pm->D-ala)) (middle of chain) in the periplasm. Murein crosslinking transpeptidase 1A:(A2pm->D-ala) (periplasm), encoded by k141_115_63 or k141_133_13 or k141_203_10 or k141_68_43 or (k141_115_63 and k141_133_13 and k141_203_10) or (k141_115_63 and k141_133_13 and k141_68_43).
- H2O + Three disacharide linked murein units (pentapeptide crosslinked tetrapeptide (A2pm->D-ala) tetrapeptide corsslinked tetrapeptide (A2pm->D-ala)) (middle of chain) -> D-Alanine + Three disacharide linked murein units (tetrapeptide crosslinked tetrapeptide (A2pm->D-ala) & tetrapeptide corsslinked tetrapeptide (A2pm->D-ala)) (middle of chain) in the periplasm. Murein D,D-carboxypeptidase (murein5px4px4p) (periplasm) (EC 3.4.16.4), encoded by k141_9_35.

Genes: k141_115_63, k141_133_13, k141_203_10, k141_68_43, k141_9_35, k141_73_46

Subsystem: Murein Biosynthesis